Aminobenzoate degradation in an organism or community that the file does not name
Subsystem of S68_minglc_871_04-11-2021 (andreas-wagner-uzh/community-assembly-2022), a genome-scale metabolic model of an organism or community that the file does not name. It holds 5 reactions.
The model file names no subsystems; reactions are grouped by the subsystem or pathway that their identifiers have in BiGG, VMH, KEGG or MetaCyc, so a group may be only a fragment of its pathway.

reaction | equation | compartment | EC | gene rule | PMID
(S)-2-Hydroxy-2-(4-hydroxyphenyl)acetate:oxygen 1-oxidoreductase | O2 + (S)-4-Hydroxymandelate ⇌ CO2 + H2O2 + p-Hydroxybenzaldehyde | cytosol | - | - | -
rxn03882 | H2O + CO2 + Phenylphosphate → Phosphate + 4hbz | cytosol | - | - | -
mandelate racemase | (R)-Mandelate → (S)-Mandelate | cytosol | - | - | -
rxn04668 | Hydroxyquinol ⇌ 2 H+ + Hydroxybenzoquinone | cytosol | - | - | -
Anthranilate,NADPH:oxygen oxidoreductase (3-hydroxylating, | NADPH + O2 + H+ + anth → NADP + NH3 + 23dhb | cytosol | - | - | -